Shewanella_baltica_S30_bc25__testmultiplegenomes_RAST_fbamodel_SEED_model (TheMEMOLab/SalmonMicrobialGenomeAtlas_SMGA): Reactions with no subsystem (part 2 of 3)
Organism: Shewanella baltica
301 reactions and 247 genes.

88. Lysophospholipase L2 (2-acylglycerophosphoglycerol, n-C16:0), EC 3.1.1.5
   H2O + 2-Acyl-sn-glycero-3-phosphoglycerol hexadecanoyl ⇌ H+ + Palmitate + Glycerophosphoglycerol  (cytosol_0)
   Genes: Shewanella_baltica_S30_bc25__testmultiplegenomes.RAST.CDS.991 or Shewanella_baltica_S30_bc25__testmultiplegenomes.RAST.CDS.4612

89. Lysophospholipase L2 (2-acylglycerophosphotidate, n-C16:0), EC 3.1.1.5
   H2O + 2-hexadecanoyl-sn-glycerol 3-phosphate ⇌ 2 H+ + Glycerol-3-phosphate + Palmitate  (cytosol_0)
   Genes: Shewanella_baltica_S30_bc25__testmultiplegenomes.RAST.CDS.991 or Shewanella_baltica_S30_bc25__testmultiplegenomes.RAST.CDS.4612

90. Phosphatidylglycerol synthase (n-C18:1), EC 2.7.8.5
   Glycerol-3-phosphate + CDP-1,2-dioctadec-11-enoylglycerol ⇌ CMP + Phosphatidylglycerophosphate dioctadec-11-enoyl  (cytosol_0)
   Genes: Shewanella_baltica_S30_bc25__testmultiplegenomes.RAST.CDS.1808

91. phosphatidylglycerol phosphate phosphatase (n-C18:1), EC 3.1.3.27
   H2O + Phosphatidylglycerophosphate dioctadec-11-enoyl → Phosphate + H+ + Phosphatidylglycerol dioctadec-11-enoyl  (cytosol_0)
   Genes: Shewanella_baltica_S30_bc25__testmultiplegenomes.RAST.CDS.1171 or Shewanella_baltica_S30_bc25__testmultiplegenomes.RAST.CDS.369

92. Lysophospholipase L2 (2-acylglycerophosphotidate, n-C18:0), EC 3.1.1.5
   H2O + 2-octadecanoyl-sn-glycerol 3-phosphate ⇌ 2 H+ + Glycerol-3-phosphate + ocdca  (cytosol_0)
   Genes: Shewanella_baltica_S30_bc25__testmultiplegenomes.RAST.CDS.991 or Shewanella_baltica_S30_bc25__testmultiplegenomes.RAST.CDS.4612

93. isopentadecanoyl-glycerol-3-phosphate O-acyltransferase, EC 2.3.1.15
   Glycerol-3-phosphate + fa3coa → CoA + 1-isopentadecanoyl-sn-glycerol 3-phosphate  (cytosol_0)
   Genes: Shewanella_baltica_S30_bc25__testmultiplegenomes.RAST.CDS.4448

94. Lysophospholipase L1 (2-acylglycerophosphotidate, n-C18:0) (periplasm), EC 3.1.1.5
   H2O + 1-octadecanoyl-sn-glycerol 3-phosphate ⇌ H+ + Glycerol-3-phosphate + ocdca  (cytosol_0)
   Genes: Shewanella_baltica_S30_bc25__testmultiplegenomes.RAST.CDS.991 or Shewanella_baltica_S30_bc25__testmultiplegenomes.RAST.CDS.4612

95. isohexadecanoyl-CDPdiacylglycerol:sn-glycerol-3-phosphate 3-phosphatidyltransferase, EC 2.7.8.5
   Glycerol-3-phosphate + CDP-1,2-diisohexadecanoylglycerol ⇌ CMP + Diisohexadecanoylphosphatidylglycerophosphate  (cytosol_0)
   Genes: Shewanella_baltica_S30_bc25__testmultiplegenomes.RAST.CDS.1808

96. isohexadecanoyl-Phosphatidylglycerophosphate phosphohydrolase, EC 3.1.3.27
   H2O + Diisohexadecanoylphosphatidylglycerophosphate → Phosphate + H+ + Diisohexadecanoylphosphatidylglycerol  (cytosol_0)
   Genes: Shewanella_baltica_S30_bc25__testmultiplegenomes.RAST.CDS.1171 or Shewanella_baltica_S30_bc25__testmultiplegenomes.RAST.CDS.369

97. Lysophospholipase L2 (2-acylglycerophosphotidate, n-C16:1), EC 3.1.1.5
   H2O + 2-hexadec-9-enoyl-sn-glycerol 3-phosphate ⇌ 2 H+ + Glycerol-3-phosphate + hexadecenoate  (cytosol_0)
   Genes: Shewanella_baltica_S30_bc25__testmultiplegenomes.RAST.CDS.991 or Shewanella_baltica_S30_bc25__testmultiplegenomes.RAST.CDS.4612

98. Phosphatidylglycerol synthase (n-C18:0), EC 2.7.8.5
   Glycerol-3-phosphate + CDP-1,2-dioctadecanoylglycerol ⇌ CMP + Phosphatidylglycerophosphate dioctadecanoyl  (cytosol_0)
   Genes: Shewanella_baltica_S30_bc25__testmultiplegenomes.RAST.CDS.1808

99. phosphatidylglycerol phosphate phosphatase (n-C18:0), EC 3.1.3.27
   H2O + Phosphatidylglycerophosphate dioctadecanoyl → Phosphate + H+ + Phosphatidylglycerol dioctadecanoyl  (cytosol_0)
   Genes: Shewanella_baltica_S30_bc25__testmultiplegenomes.RAST.CDS.1171 or Shewanella_baltica_S30_bc25__testmultiplegenomes.RAST.CDS.369

100. glycerol-3-phosphate acyltransferase (C14:0), EC 2.3.1.15
   Glycerol-3-phosphate + Myristoyl-ACP → ACP + 1-tetradecanoyl-sn-glycerol 3-phosphate  (cytosol_0)
   Genes: Shewanella_baltica_S30_bc25__testmultiplegenomes.RAST.CDS.4448

101. 1-tetradecanoyl-sn-glycerol 3-phosphate O-acyltransferase (n-C14:0), EC 2.3.1.51
   H+ + Myristoyl-ACP + 1-tetradecanoyl-sn-glycerol 3-phosphate → ACP + 1,2-ditetradecanoyl-sn-glycerol 3-phosphate  (cytosol_0)
   Genes: Shewanella_baltica_S30_bc25__testmultiplegenomes.RAST.CDS.559

102. CDP-diacylglycerol synthetase (n-C14:0), EC 2.7.7.41
   CTP + 1,2-ditetradecanoyl-sn-glycerol 3-phosphate → PPi + H+ + CDP-1,2-ditetradecanoylglycerol  (cytosol_0)
   Genes: Shewanella_baltica_S30_bc25__testmultiplegenomes.RAST.CDS.3067

103. Phosphatidylserine syntase (n-C14:0), EC 2.7.8.8
   L-Serine + CDP-1,2-ditetradecanoylglycerol → CMP + 2 H+ + phosphatidylserine ditetradecanoyl  (cytosol_0)
   Genes: Shewanella_baltica_S30_bc25__testmultiplegenomes.RAST.CDS.3473 or Shewanella_baltica_S30_bc25__testmultiplegenomes.RAST.CDS.2303

104. Phosphatidylserine decarboxylase (n-C14:0), EC 4.1.1.65
   2 H+ + phosphatidylserine ditetradecanoyl → CO2 + phosphatidylethanolamine ditetradecanoyl  (cytosol_0)
   Genes: Shewanella_baltica_S30_bc25__testmultiplegenomes.RAST.CDS.579

105. Phosphatidylglycerol synthase (n-C14:0), EC 2.7.8.5
   Glycerol-3-phosphate + CDP-1,2-ditetradecanoylglycerol ⇌ CMP + Phosphatidylglycerophosphate ditetradecanoyl  (cytosol_0)
   Genes: Shewanella_baltica_S30_bc25__testmultiplegenomes.RAST.CDS.1808

106. phosphatidylglycerol phosphate phosphatase (n-C14:0), EC 3.1.3.27
   H2O + Phosphatidylglycerophosphate ditetradecanoyl → Phosphate + H+ + Phosphatidylglycerol ditetradecanoyl  (cytosol_0)
   Genes: Shewanella_baltica_S30_bc25__testmultiplegenomes.RAST.CDS.1171 or Shewanella_baltica_S30_bc25__testmultiplegenomes.RAST.CDS.369

107. Lysophospholipase L1 (2-acylglycerophosphotidate, n-C14:0) (periplasm), EC 3.1.1.5
   H2O + 1-tetradecanoyl-sn-glycerol 3-phosphate ⇌ H+ + Glycerol-3-phosphate + Myristic acid  (cytosol_0)
   Genes: Shewanella_baltica_S30_bc25__testmultiplegenomes.RAST.CDS.991 or Shewanella_baltica_S30_bc25__testmultiplegenomes.RAST.CDS.4612

108. isotetradecanoyl-glycerol-3-phosphate O-acyltransferase, EC 2.3.1.15
   Glycerol-3-phosphate + fa1coa → CoA + 1-isotetradecanoyl-sn-glycerol 3-phosphate  (cytosol_0)
   Genes: Shewanella_baltica_S30_bc25__testmultiplegenomes.RAST.CDS.4448

109. myristoyl-glycerol-3-phosphate O-acyltransferase, EC 2.3.1.15
   Glycerol-3-phosphate + Myristoyl-CoA → CoA + 1-tetradecanoyl-sn-glycerol 3-phosphate  (cytosol_0)
   Genes: Shewanella_baltica_S30_bc25__testmultiplegenomes.RAST.CDS.4448

110. glycerol-3-phosphate acyltransferase (C18:1), EC 2.3.1.15
   2 H+ + Glycerol-3-phosphate + Octadecenoyl-ACP → ACP + 1-octadec-11-enoyl-sn-glycerol 3-phosphate  (cytosol_0)
   Genes: Shewanella_baltica_S30_bc25__testmultiplegenomes.RAST.CDS.4448

111. 1-octadec-7-enoyl-sn-glycerol 3-phosphate O-acyltransferase (n-C18:1), EC 2.3.1.51
   H+ + Octadecenoyl-ACP + 1-octadec-11-enoyl-sn-glycerol 3-phosphate → ACP + 1,2-dioctadec-11-enoyl-sn-glycerol 3-phosphate  (cytosol_0)
   Genes: Shewanella_baltica_S30_bc25__testmultiplegenomes.RAST.CDS.559

112. diacylglycerol kinase (n-C18:1), EC 2.7.1.107
   ATP + 1,2-Diacyl-sn-glycerol dioctadec-11-enoyl ⇌ ADP + 1,2-dioctadec-11-enoyl-sn-glycerol 3-phosphate  (cytosol_0)
   Genes: Shewanella_baltica_S30_bc25__testmultiplegenomes.RAST.CDS.2641

113. CDP-diacylglycerol synthetase (n-C18:1), EC 2.7.7.41
   CTP + 1,2-dioctadec-11-enoyl-sn-glycerol 3-phosphate → PPi + H+ + CDP-1,2-dioctadec-11-enoylglycerol  (cytosol_0)
   Genes: Shewanella_baltica_S30_bc25__testmultiplegenomes.RAST.CDS.3067

114. Phosphatidylserine syntase (n-C18:1), EC 2.7.8.8
   L-Serine + CDP-1,2-dioctadec-11-enoylglycerol → CMP + 2 H+ + phosphatidylserine dioctadec-11-enoyl  (cytosol_0)
   Genes: Shewanella_baltica_S30_bc25__testmultiplegenomes.RAST.CDS.3473 or Shewanella_baltica_S30_bc25__testmultiplegenomes.RAST.CDS.2303

115. Phosphatidylserine decarboxylase (n-C18:1), EC 4.1.1.65
   2 H+ + phosphatidylserine dioctadec-11-enoyl → CO2 + phosphatidylethanolamine dioctadec-11-enoyl  (cytosol_0)
   Genes: Shewanella_baltica_S30_bc25__testmultiplegenomes.RAST.CDS.579

116. Phosphatidylglycerol synthase (n-C14:1), EC 2.7.8.5
   Glycerol-3-phosphate + CDP-1,2-ditetradec-7-enoylglycerol ⇌ CMP + Phosphatidylglycerophosphate ditetradec-7-enoyl  (cytosol_0)
   Genes: Shewanella_baltica_S30_bc25__testmultiplegenomes.RAST.CDS.1808

117. phosphatidylglycerol phosphate phosphatase (n-C14:1), EC 3.1.3.27
   H2O + Phosphatidylglycerophosphate ditetradec-7-enoyl → Phosphate + H+ + Phosphatidylglycerol ditetradec-7-enoyl  (cytosol_0)
   Genes: Shewanella_baltica_S30_bc25__testmultiplegenomes.RAST.CDS.1171 or Shewanella_baltica_S30_bc25__testmultiplegenomes.RAST.CDS.369

118. Lysophospholipase L2 (2-acylglycerophosphotidate, n-C14:0), EC 3.1.1.5
   H2O + 2-tetradecanoyl-sn-glycerol 3-phosphate ⇌ 2 H+ + Glycerol-3-phosphate + Myristic acid  (cytosol_0)
   Genes: Shewanella_baltica_S30_bc25__testmultiplegenomes.RAST.CDS.991 or Shewanella_baltica_S30_bc25__testmultiplegenomes.RAST.CDS.4612

119. Glycerophosphodiester phosphodiesterase (Glycerophosphoserine), EC 3.1.4.46
   H2O + Glycerophosphoserine ⇌ L-Serine + H+ + Glycerol-3-phosphate  (cytosol_0)
   Genes: Shewanella_baltica_S30_bc25__testmultiplegenomes.RAST.CDS.98 or Shewanella_baltica_S30_bc25__testmultiplegenomes.RAST.CDS.734 or Shewanella_baltica_S30_bc25__testmultiplegenomes.RAST.CDS.576

120. isohexadecanoyl-CDPdiacylglycerol-serine O-phosphatidyltransferase, EC 2.7.8.8
   L-Serine + CDP-1,2-diisohexadecanoylglycerol → CMP + 2 H+ + Diisohexadecanoylphosphatidylserine  (cytosol_0)
   Genes: Shewanella_baltica_S30_bc25__testmultiplegenomes.RAST.CDS.3473 or Shewanella_baltica_S30_bc25__testmultiplegenomes.RAST.CDS.2303

121. isohexadecanoyl-phosphatidylserine decarboxylase, EC 4.1.1.65
   2 H+ + Diisohexadecanoylphosphatidylserine → CO2 + Diisohexadecanoylphosphatidylethanolamine  (cytosol_0)
   Genes: Shewanella_baltica_S30_bc25__testmultiplegenomes.RAST.CDS.579

122. isotetradecanoyl-CDPdiacylglycerol-serine O-phosphatidyltransferase, EC 2.7.8.8
   L-Serine + CDP-1,2-diisotetradecanoylglycerol → CMP + 2 H+ + Diisotetradecanoylphosphatidylserine  (cytosol_0)
   Genes: Shewanella_baltica_S30_bc25__testmultiplegenomes.RAST.CDS.3473 or Shewanella_baltica_S30_bc25__testmultiplegenomes.RAST.CDS.2303

123. isotetradecanoyl-phosphatidylserine decarboxylase, EC 4.1.1.65
   2 H+ + Diisotetradecanoylphosphatidylserine → CO2 + Diisotetradecanoylphosphatidylethanolamine  (cytosol_0)
   Genes: Shewanella_baltica_S30_bc25__testmultiplegenomes.RAST.CDS.579

124. Phosphatidylserine syntase (n-C16:1), EC 2.7.8.8
   L-Serine + CDP-1,2-dihexadec-9-enoylglycerol → CMP + 2 H+ + phosphatidylserine dihexadec-9-enoyl  (cytosol_0)
   Genes: Shewanella_baltica_S30_bc25__testmultiplegenomes.RAST.CDS.3473 or Shewanella_baltica_S30_bc25__testmultiplegenomes.RAST.CDS.2303

125. Phosphatidylserine decarboxylase (n-C16:1), EC 4.1.1.65
   2 H+ + phosphatidylserine dihexadec-9-enoyl → CO2 + phosphatidylethanolamine dihexadec-9enoyl  (cytosol_0)
   Genes: Shewanella_baltica_S30_bc25__testmultiplegenomes.RAST.CDS.579

126. anteisopentadecanoyl-CDPdiacylglycerol-serine O-phosphatidyltransferase, EC 2.7.8.8
   L-Serine + CDP-1,2-dianteisopentadecanoylglycerol → CMP + 2 H+ + Dianteisopentadecanoylphosphatidylserine  (cytosol_0)
   Genes: Shewanella_baltica_S30_bc25__testmultiplegenomes.RAST.CDS.3473 or Shewanella_baltica_S30_bc25__testmultiplegenomes.RAST.CDS.2303

127. anteisopentadecanoyl-phosphatidylserine decarboxylase, EC 4.1.1.65
   2 H+ + Dianteisopentadecanoylphosphatidylserine → CO2 + Dianteisopentadecanoylphosphatidylethanolamine  (cytosol_0)
   Genes: Shewanella_baltica_S30_bc25__testmultiplegenomes.RAST.CDS.579

128. anteisoheptadecanoyl-CDPdiacylglycerol-serine O-phosphatidyltransferase, EC 2.7.8.8
   L-Serine + CDP-1,2-dianteisoheptadecanoylglycerol → CMP + 2 H+ + Dianteisoheptadecanoylphosphatidylserine  (cytosol_0)
   Genes: Shewanella_baltica_S30_bc25__testmultiplegenomes.RAST.CDS.3473 or Shewanella_baltica_S30_bc25__testmultiplegenomes.RAST.CDS.2303

129. anteisoheptadecanoyl-phosphatidylserine decarboxylase, EC 4.1.1.65
   2 H+ + Dianteisoheptadecanoylphosphatidylserine → CO2 + Dianteisoheptadecanoylphosphatidylethanolamine  (cytosol_0)
   Genes: Shewanella_baltica_S30_bc25__testmultiplegenomes.RAST.CDS.579

130. Phosphatidylserine syntase (n-C18:0), EC 2.7.8.8
   L-Serine + CDP-1,2-dioctadecanoylglycerol → CMP + 2 H+ + phosphatidylserine dioctadecanoyl  (cytosol_0)
   Genes: Shewanella_baltica_S30_bc25__testmultiplegenomes.RAST.CDS.3473 or Shewanella_baltica_S30_bc25__testmultiplegenomes.RAST.CDS.2303

131. Phosphatidylserine decarboxylase (n-C18:0), EC 4.1.1.65
   2 H+ + phosphatidylserine dioctadecanoyl → CO2 + phosphatidylethanolamine dioctadecanoyl  (cytosol_0)
   Genes: Shewanella_baltica_S30_bc25__testmultiplegenomes.RAST.CDS.579

132. Phosphatidylserine syntase (n-C12:0), EC 2.7.8.8
   L-Serine + CDP-1,2-didodecanoylglycerol → CMP + 2 H+ + phosphatidylserine didodecanoyl  (cytosol_0)
   Genes: Shewanella_baltica_S30_bc25__testmultiplegenomes.RAST.CDS.2303 or Shewanella_baltica_S30_bc25__testmultiplegenomes.RAST.CDS.3473

133. Phosphatidylserine decarboxylase (n-C12:0), EC 4.1.1.65
   2 H+ + phosphatidylserine didodecanoyl → CO2 + phosphatidylethanolamine didodecanoyl  (cytosol_0)
   Genes: Shewanella_baltica_S30_bc25__testmultiplegenomes.RAST.CDS.579

134. isopentadecanoyl-CDPdiacylglycerol-serine O-phosphatidyltransferase, EC 2.7.8.8
   L-Serine + CDP-1,2-diisopentadecanoylglycerol → CMP + 2 H+ + Diisopentadecanoylphosphatidylserine  (cytosol_0)
   Genes: Shewanella_baltica_S30_bc25__testmultiplegenomes.RAST.CDS.2303 or Shewanella_baltica_S30_bc25__testmultiplegenomes.RAST.CDS.3473

135. isopentadecanoyl-phosphatidylserine decarboxylase, EC 4.1.1.65
   2 H+ + Diisopentadecanoylphosphatidylserine → CO2 + Diisopentadecanoylphosphatidylethanolamine  (cytosol_0)
   Genes: Shewanella_baltica_S30_bc25__testmultiplegenomes.RAST.CDS.579

136. isoheptadecanoyl-CDPdiacylglycerol-serine O-phosphatidyltransferase, EC 2.7.8.8
   L-Serine + CDP-1,2-diisoheptadecanoylglycerol → CMP + 2 H+ + Diisoheptadecanoylphosphatidylserine  (cytosol_0)
   Genes: Shewanella_baltica_S30_bc25__testmultiplegenomes.RAST.CDS.3473 or Shewanella_baltica_S30_bc25__testmultiplegenomes.RAST.CDS.2303

137. isoheptadecanoyl-phosphatidylserine decarboxylase, EC 4.1.1.65
   2 H+ + Diisoheptadecanoylphosphatidylserine → CO2 + Diisoheptadecanoylphosphatidylethanolamine  (cytosol_0)
   Genes: Shewanella_baltica_S30_bc25__testmultiplegenomes.RAST.CDS.579

138. Phosphatidylserine syntase (n-C14:1), EC 2.7.8.8
   L-Serine + CDP-1,2-ditetradec-7-enoylglycerol → CMP + 2 H+ + phosphatidylserine ditetradec-7-enoyl  (cytosol_0)
   Genes: Shewanella_baltica_S30_bc25__testmultiplegenomes.RAST.CDS.2303 or Shewanella_baltica_S30_bc25__testmultiplegenomes.RAST.CDS.3473

139. Phosphatidylserine decarboxylase (n-C14:1), EC 4.1.1.65
   2 H+ + phosphatidylserine ditetradec-7-enoyl → CO2 + phosphatidylethanolamine ditetradec-7-enoyl  (cytosol_0)
   Genes: Shewanella_baltica_S30_bc25__testmultiplegenomes.RAST.CDS.579

140. Phosphatidylserine syntase (n-C16:0), EC 2.7.8.8
   L-Serine + CDP-1,2-dihexadecanoylglycerol → CMP + 2 H+ + phosphatidylserine dihexadecanoyl  (cytosol_0)
   Genes: Shewanella_baltica_S30_bc25__testmultiplegenomes.RAST.CDS.2303 or Shewanella_baltica_S30_bc25__testmultiplegenomes.RAST.CDS.3473

141. Phosphatidylserine decarboxylase (n-C16:0), EC 4.1.1.65
   2 H+ + phosphatidylserine dihexadecanoyl → CO2 + phosphatidylethanolamine dihexadecanoyl  (cytosol_0)
   Genes: Shewanella_baltica_S30_bc25__testmultiplegenomes.RAST.CDS.579

142. anteisoheptadecanoyl-glycerol-3-phosphate O-acyltransferase, EC 2.3.1.15
   Glycerol-3-phosphate + fa12coa → CoA + 1-anteisoheptadecanoyl-sn-glycerol 3-phosphate  (cytosol_0)
   Genes: Shewanella_baltica_S30_bc25__testmultiplegenomes.RAST.CDS.4448

143. glycerol 3 phosphate acyl coa acyltransferase 16 0, EC 2.3.1.15
   H+ + Glycerol-3-phosphate + Palmitoyl-CoA → CoA + 1-hexadecanoyl-sn-glycerol 3-phosphate  (cytosol_0)
   Genes: Shewanella_baltica_S30_bc25__testmultiplegenomes.RAST.CDS.4448

144. anteisoheptadecanoyl-CDPdiacylglycerol:sn-glycerol-3-phosphate 3-phosphatidyltransferase, EC 2.7.8.5
   Glycerol-3-phosphate + CDP-1,2-dianteisoheptadecanoylglycerol ⇌ CMP + Dianteisoheptadecanoylphosphatidylglycerophosphate  (cytosol_0)
   Genes: Shewanella_baltica_S30_bc25__testmultiplegenomes.RAST.CDS.1808

145. anteisoheptadecanoyl-Phosphatidylglycerophosphate phosphohydrolase, EC 3.1.3.27
   H2O + Dianteisoheptadecanoylphosphatidylglycerophosphate → Phosphate + H+ + Dianteisoheptadecanoylphosphatidylglycerol  (cytosol_0)
   Genes: Shewanella_baltica_S30_bc25__testmultiplegenomes.RAST.CDS.1171 or Shewanella_baltica_S30_bc25__testmultiplegenomes.RAST.CDS.369

146. isoheptadecanoyl-CDPdiacylglycerol:sn-glycerol-3-phosphate 3-phosphatidyltransferase, EC 2.7.8.5
   Glycerol-3-phosphate + CDP-1,2-diisoheptadecanoylglycerol ⇌ CMP + Diisoheptadecanoylphosphatidylglycerophosphate  (cytosol_0)
   Genes: Shewanella_baltica_S30_bc25__testmultiplegenomes.RAST.CDS.1808

147. isoheptadecanoyl-Phosphatidylglycerophosphate phosphohydrolase, EC 3.1.3.27
   H2O + Diisoheptadecanoylphosphatidylglycerophosphate → Phosphate + H+ + Diisoheptadecanoylphosphatidylglycerol  (cytosol_0)
   Genes: Shewanella_baltica_S30_bc25__testmultiplegenomes.RAST.CDS.1171 or Shewanella_baltica_S30_bc25__testmultiplegenomes.RAST.CDS.369

148. Lysophospholipase L1 (2-acylglycerophosphotidate, n-C16:1) (periplasm), EC 3.1.1.5
   H2O + 1-hexadec-9-enoyl-sn-glycerol 3-phosphate ⇌ 2 H+ + Glycerol-3-phosphate + hexadecenoate  (cytosol_0)
   Genes: Shewanella_baltica_S30_bc25__testmultiplegenomes.RAST.CDS.991 or Shewanella_baltica_S30_bc25__testmultiplegenomes.RAST.CDS.4612

149. isotetradecanoyl-CDPdiacylglycerol:sn-glycerol-3-phosphate 3-phosphatidyltransferase, EC 2.7.8.5
   Glycerol-3-phosphate + CDP-1,2-diisotetradecanoylglycerol ⇌ CMP + Diisotetradecanoylphosphatidylglycerophosphate  (cytosol_0)
   Genes: Shewanella_baltica_S30_bc25__testmultiplegenomes.RAST.CDS.1808

150. isotetradecanoyl-Phosphatidylglycerophosphate phosphohydrolase, EC 3.1.3.27
   H2O + Diisotetradecanoylphosphatidylglycerophosphate → Phosphate + H+ + Diisotetradecanoylphosphatidylglycerol  (cytosol_0)
   Genes: Shewanella_baltica_S30_bc25__testmultiplegenomes.RAST.CDS.1171 or Shewanella_baltica_S30_bc25__testmultiplegenomes.RAST.CDS.369

151. Phosphatidylglycerol synthase (n-C12:0), EC 2.7.8.5
   Glycerol-3-phosphate + CDP-1,2-didodecanoylglycerol ⇌ CMP + Phosphatidylglycerophosphate didodecanoyl  (cytosol_0)
   Genes: Shewanella_baltica_S30_bc25__testmultiplegenomes.RAST.CDS.1808

152. phosphatidylglycerol phosphate phosphatase (n-C14:0), EC 3.1.3.27
   H2O + Phosphatidylglycerophosphate didodecanoyl → Phosphate + H+ + Phosphatidylglycerol didodecanoyl  (cytosol_0)
   Genes: Shewanella_baltica_S30_bc25__testmultiplegenomes.RAST.CDS.1171 or Shewanella_baltica_S30_bc25__testmultiplegenomes.RAST.CDS.369

153. Phosphatidylglycerol synthase (n-C16:1), EC 2.7.8.5
   Glycerol-3-phosphate + CDP-1,2-dihexadec-9-enoylglycerol ⇌ CMP + Phosphatidylglycerophosphate dihexadec-9-enoyl  (cytosol_0)
   Genes: Shewanella_baltica_S30_bc25__testmultiplegenomes.RAST.CDS.1808

154. phosphatidylglycerol phosphate phosphatase (n-C16:1), EC 3.1.3.27
   H2O + Phosphatidylglycerophosphate dihexadec-9-enoyl → Phosphate + H+ + Phosphatidylglycerol dihexadec-9-enoyl  (cytosol_0)
   Genes: Shewanella_baltica_S30_bc25__testmultiplegenomes.RAST.CDS.1171 or Shewanella_baltica_S30_bc25__testmultiplegenomes.RAST.CDS.369

155. Lysophospholipase L1 (2-acylglycerophosphoglycerol, n-C16:1) (periplasm), EC 3.1.1.5
   H2O + 1-Acyl-sn-glycero-3-phosphoglycerol hexadec-9-enoyl ⇌ H+ + Glycerophosphoglycerol + hexadecenoate  (cytosol_0)
   Genes: Shewanella_baltica_S30_bc25__testmultiplegenomes.RAST.CDS.991 or Shewanella_baltica_S30_bc25__testmultiplegenomes.RAST.CDS.4612

156. Glycerophosphodiester phosphodiesterase (Glycerophosphoglycerol), EC 3.1.4.46
   H2O + Glycerophosphoglycerol → H+ + Glycerol-3-phosphate + Glycerol  (cytosol_0)
   Genes: Shewanella_baltica_S30_bc25__testmultiplegenomes.RAST.CDS.576 or Shewanella_baltica_S30_bc25__testmultiplegenomes.RAST.CDS.734 or Shewanella_baltica_S30_bc25__testmultiplegenomes.RAST.CDS.98

157. Lysophospholipase L2 (2-acylglycerophosphoglycerol, n-C12:0), EC 3.1.1.5
   H2O + 2-Acyl-sn-glycero-3-phosphoglycerol dodecanoyl ⇌ H+ + ddca + Glycerophosphoglycerol  (cytosol_0)
   Genes: Shewanella_baltica_S30_bc25__testmultiplegenomes.RAST.CDS.991 or Shewanella_baltica_S30_bc25__testmultiplegenomes.RAST.CDS.4612

158. Lysophospholipase L1 (2-acylglycerophosphoethanolamine, n-C12:0) (periplasm), EC 3.1.1.5
   H2O + 1-Acyl-sn-glycero-3-phosphoethanolamine dodecanoyl ⇌ H+ + Glycerophosphoethanolamine + ddca  (cytosol_0)
   Genes: Shewanella_baltica_S30_bc25__testmultiplegenomes.RAST.CDS.991 or Shewanella_baltica_S30_bc25__testmultiplegenomes.RAST.CDS.4612

159. Lysophospholipase L2 (2-acylglycerophosphoethanolamine, n-C18:1), EC 3.1.1.5
   H2O + 2-Acyl-sn-glycero-3-phosphoethanolamine octadec-11-enoyl ⇌ H+ + Glycerophosphoethanolamine + octadecenoate  (cytosol_0)
   Genes: Shewanella_baltica_S30_bc25__testmultiplegenomes.RAST.CDS.991 or Shewanella_baltica_S30_bc25__testmultiplegenomes.RAST.CDS.4612

160. Lysophospholipase L2 (2-acylglycerophosphoethanolamine, n-C18:0), EC 3.1.1.5
   H2O + 2-Acyl-sn-glycero-3-phosphoethanolamine (n-C18:0) ⇌ H+ + Glycerophosphoethanolamine + ocdca  (cytosol_0)
   Genes: Shewanella_baltica_S30_bc25__testmultiplegenomes.RAST.CDS.991 or Shewanella_baltica_S30_bc25__testmultiplegenomes.RAST.CDS.4612

161. Lysophospholipase L1 (2-acylglycerophosphoethanolamine, n-C14:0) (periplasm), EC 3.1.1.5
   H2O + 1-Acyl-sn-glycero-3-phosphoethanolamine tetradecanoyl ⇌ H+ + Glycerophosphoethanolamine + Myristic acid  (cytosol_0)
   Genes: Shewanella_baltica_S30_bc25__testmultiplegenomes.RAST.CDS.991 or Shewanella_baltica_S30_bc25__testmultiplegenomes.RAST.CDS.4612

162. Lysophospholipase L1 (2-acylglycerophosphoethanolamine, n-C16:0) (periplasm), EC 3.1.1.5
   H2O + 1-Acyl-sn-glycero-3-phosphoethanolamine hexadecanoyl ⇌ H+ + Palmitate + Glycerophosphoethanolamine  (cytosol_0)
   Genes: Shewanella_baltica_S30_bc25__testmultiplegenomes.RAST.CDS.991 or Shewanella_baltica_S30_bc25__testmultiplegenomes.RAST.CDS.4612

163. Lysophospholipase L1 (2-acylglycerophosphoglycerol, n-C16:0) (periplasm), EC 3.1.1.5
   H2O + 1-Acyl-sn-glycero-3-phosphoglycerol hexadecanoyl ⇌ H+ + Palmitate + Glycerophosphoglycerol  (cytosol_0)
   Genes: Shewanella_baltica_S30_bc25__testmultiplegenomes.RAST.CDS.991 or Shewanella_baltica_S30_bc25__testmultiplegenomes.RAST.CDS.4612

164. Lysophospholipase L1 (2-acylglycerophosphoglycerol, n-C18:0) (periplasm), EC 3.1.1.5
   H2O + 1-Acyl-sn-glycero-3-phosphoglycerol octadecanoyl ⇌ H+ + ocdca + Glycerophosphoglycerol  (cytosol_0)
   Genes: Shewanella_baltica_S30_bc25__testmultiplegenomes.RAST.CDS.991 or Shewanella_baltica_S30_bc25__testmultiplegenomes.RAST.CDS.4612

165. 2-acyl-glycerophospho-ethanolamine acyltransferase (n-C18:0), EC 2.3.1.40
   ATP + ocdca + 2-Acyl-sn-glycero-3-phosphoethanolamine (n-C18:0) → PPi + AMP + H+ + phosphatidylethanolamine dioctadecanoyl  (cytosol_0)
   Genes: Shewanella_baltica_S30_bc25__testmultiplegenomes.RAST.CDS.184

166. 2-acyl-glycerophospho-glycerol acyltransferase (n-C18:0), EC 2.3.1.40
   ATP + ocdca + 2-Acyl-sn-glycero-3-phosphoglycerol octadecanoyl → PPi + AMP + H+ + Phosphatidylglycerol dioctadecanoyl  (cytosol_0)
   Genes: Shewanella_baltica_S30_bc25__testmultiplegenomes.RAST.CDS.184

167. Phospholipase A1 (phosphatidate, n-C18:0) (periplasm), EC 3.1.1.32
   H2O + 1,2-dioctadecanoyl-sn-glycerol 3-phosphate ⇌ H+ + ocdca + 2-octadecanoyl-sn-glycerol 3-phosphate  (cytosol_0)
   Genes: Shewanella_baltica_S30_bc25__testmultiplegenomes.RAST.CDS.3656

168. Lysophospholipase L2 (2-acylglycerophosphoglycerol, n-C18:0), EC 3.1.1.5
   H2O + 2-Acyl-sn-glycero-3-phosphoglycerol octadecanoyl ⇌ H+ + ocdca + Glycerophosphoglycerol  (cytosol_0)
   Genes: Shewanella_baltica_S30_bc25__testmultiplegenomes.RAST.CDS.991 or Shewanella_baltica_S30_bc25__testmultiplegenomes.RAST.CDS.4612

169. Lysophospholipase L1 (2-acylglycerophosphoglycerol, n-C14:1) (periplasm), EC 3.1.1.5
   H2O + 1-Acyl-sn-glycero-3-phosphoglycerol tetradec-7-enoyl ⇌ H+ + Glycerophosphoglycerol + tetradecenoate  (cytosol_0)
   Genes: Shewanella_baltica_S30_bc25__testmultiplegenomes.RAST.CDS.991 or Shewanella_baltica_S30_bc25__testmultiplegenomes.RAST.CDS.4612

170. Lysophospholipase L2 (2-acylglycerophosphoglycerol, n-C14:0), EC 3.1.1.5
   H2O + 2-Acyl-sn-glycero-3-phosphoglycerol tetradecanoyl ⇌ H+ + Glycerophosphoglycerol + Myristic acid  (cytosol_0)
   Genes: Shewanella_baltica_S30_bc25__testmultiplegenomes.RAST.CDS.991 or Shewanella_baltica_S30_bc25__testmultiplegenomes.RAST.CDS.4612

171. Lysophospholipase L2 (2-acylglycerophosphoglycerol, n-C18:1), EC 3.1.1.5
   H2O + 2-Acyl-sn-glycero-3-phosphoglycerol octadec-11-enoyl ⇌ H+ + Glycerophosphoglycerol + octadecenoate  (cytosol_0)
   Genes: Shewanella_baltica_S30_bc25__testmultiplegenomes.RAST.CDS.991 or Shewanella_baltica_S30_bc25__testmultiplegenomes.RAST.CDS.4612

172. Lysophospholipase L1 (2-acylglycerophosphoglycerol, n-C12:0) (periplasm), EC 3.1.1.5
   H2O + 1-Acyl-sn-glycero-3-phosphoglycerol dodecanoyl ⇌ H+ + ddca + Glycerophosphoglycerol  (cytosol_0)
   Genes: Shewanella_baltica_S30_bc25__testmultiplegenomes.RAST.CDS.991 or Shewanella_baltica_S30_bc25__testmultiplegenomes.RAST.CDS.4612

173. Lysophospholipase L1 (2-acylglycerophosphoglycerol, n-C14:0) (periplasm), EC 3.1.1.5
   H2O + 1-Acyl-sn-glycero-3-phosphoglycerol tetradecanoyl ⇌ H+ + Glycerophosphoglycerol + Myristic acid  (cytosol_0)
   Genes: Shewanella_baltica_S30_bc25__testmultiplegenomes.RAST.CDS.991 or Shewanella_baltica_S30_bc25__testmultiplegenomes.RAST.CDS.4612

174. Lysophospholipase L1 (2-acylglycerophosphoglycerol, n-C18:1) (periplasm), EC 3.1.1.5
   H2O + 1-Acyl-sn-glycero-3-phosphoglycerol octadec-11-enoyl ⇌ H+ + Glycerophosphoglycerol + octadecenoate  (cytosol_0)
   Genes: Shewanella_baltica_S30_bc25__testmultiplegenomes.RAST.CDS.991 or Shewanella_baltica_S30_bc25__testmultiplegenomes.RAST.CDS.4612

175. Lysophospholipase L2 (2-acylglycerophosphoglycerol, n-C16:1), EC 3.1.1.5
   H2O + 2-Acyl-sn-glycero-3-phosphoglycerol hexadec-9-enoyl ⇌ H+ + Glycerophosphoglycerol + hexadecenoate  (cytosol_0)
   Genes: Shewanella_baltica_S30_bc25__testmultiplegenomes.RAST.CDS.991 or Shewanella_baltica_S30_bc25__testmultiplegenomes.RAST.CDS.4612

176. 2-acyl-glycerophospho-glycerol acyltransferase (n-C16:1), EC 2.3.1.40
   ATP + hexadecenoate + 2-Acyl-sn-glycero-3-phosphoglycerol hexadec-9-enoyl → PPi + AMP + H+ + Phosphatidylglycerol dihexadec-9-enoyl  (cytosol_0)
   Genes: Shewanella_baltica_S30_bc25__testmultiplegenomes.RAST.CDS.184

177. fatty-acid--CoA ligase (hexadecenoate), peroxisomal
   ATP + CoA + hexadecenoate → PPi + AMP + Hexadecenoyl-CoA  (cytosol_0)
   Genes: Shewanella_baltica_S30_bc25__testmultiplegenomes.RAST.CDS.3538 or Shewanella_baltica_S30_bc25__testmultiplegenomes.RAST.CDS.81 or Shewanella_baltica_S30_bc25__testmultiplegenomes.RAST.CDS.2574 or Shewanella_baltica_S30_bc25__testmultiplegenomes.RAST.CDS.1756 or Shewanella_baltica_S30_bc25__testmultiplegenomes.RAST.CDS.4228

178. Lysophospholipase L2 (2-acylglycerophosphoethanolamine, n-C16:1), EC 3.1.1.5
   H2O + 2-Acyl-sn-glycero-3-phosphoethanolamine hexadec-9-enoyl ⇌ H+ + Glycerophosphoethanolamine + hexadecenoate  (cytosol_0)
   Genes: Shewanella_baltica_S30_bc25__testmultiplegenomes.RAST.CDS.991 or Shewanella_baltica_S30_bc25__testmultiplegenomes.RAST.CDS.4612

179. Lysophospholipase L1 (2-acylglycerophosphoethanolamine, n-C14:1) (periplasm), EC 3.1.1.5
   H2O + 1-Acyl-sn-glycero-3-phosphoethanolamine tetradec-7-enoyl ⇌ H+ + Glycerophosphoethanolamine + tetradecenoate  (cytosol_0)
   Genes: Shewanella_baltica_S30_bc25__testmultiplegenomes.RAST.CDS.991 or Shewanella_baltica_S30_bc25__testmultiplegenomes.RAST.CDS.4612

180. 2-acyl-glycerophospho-ethanolamine acyltransferase (n-C14:1), EC 2.3.1.40
   ATP + tetradecenoate + 2-Acyl-sn-glycero-3-phosphoethanolamine tetradec-7-enoyl → PPi + AMP + H+ + phosphatidylethanolamine ditetradec-7-enoyl  (cytosol_0)
   Genes: Shewanella_baltica_S30_bc25__testmultiplegenomes.RAST.CDS.184

181. 2-acyl-glycerophospho-glycerol acyltransferase (n-C18:1), EC 2.3.1.40
   ATP + octadecenoate + 2-Acyl-sn-glycero-3-phosphoglycerol octadec-11-enoyl → PPi + AMP + H+ + Phosphatidylglycerol dioctadec-11-enoyl  (cytosol_0)
   Genes: Shewanella_baltica_S30_bc25__testmultiplegenomes.RAST.CDS.184

182. 2-acyl-glycerophospho-ethanolamine acyltransferase (n-C18:1), EC 2.3.1.40
   ATP + octadecenoate + 2-Acyl-sn-glycero-3-phosphoethanolamine octadec-11-enoyl → PPi + AMP + H+ + phosphatidylethanolamine dioctadec-11-enoyl  (cytosol_0)
   Genes: Shewanella_baltica_S30_bc25__testmultiplegenomes.RAST.CDS.184

183. fatty-acid--CoA ligase (octadecenoate)
   ATP + CoA + octadecenoate → PPi + AMP + Octadecenoyl-CoA  (cytosol_0)
   Genes: Shewanella_baltica_S30_bc25__testmultiplegenomes.RAST.CDS.4228 or Shewanella_baltica_S30_bc25__testmultiplegenomes.RAST.CDS.2574 or Shewanella_baltica_S30_bc25__testmultiplegenomes.RAST.CDS.1756 or Shewanella_baltica_S30_bc25__testmultiplegenomes.RAST.CDS.3538 or Shewanella_baltica_S30_bc25__testmultiplegenomes.RAST.CDS.81

184. DNA replication
   → DNA replication  (cytosol_0)
   Genes: Shewanella_baltica_S30_bc25__testmultiplegenomes.RAST.CDS.2058 or (Shewanella_baltica_S30_bc25__testmultiplegenomes.RAST.CDS.2 and Shewanella_baltica_S30_bc25__testmultiplegenomes.RAST.CDS.5 and Shewanella_baltica_S30_bc25__testmultiplegenomes.RAST.CDS.4002 and (Shewanella_baltica_S30_bc25__testmultiplegenomes.RAST.CDS.1790 or Shewanella_baltica_S30_bc25__testmultiplegenomes.RAST.CDS.1789) and Shewanella_baltica_S30_bc25__testmultiplegenomes.RAST.CDS.1942 and Shewanella_baltica_S30_bc25__testmultiplegenomes.RAST.CDS.2507 and Shewanella_baltica_S30_bc25__testmultiplegenomes.RAST.CDS.4096 and Shewanella_baltica_S30_bc25__testmultiplegenomes.RAST.CDS.1058 and Shewanella_baltica_S30_bc25__testmultiplegenomes.RAST.CDS.1658 and Shewanella_baltica_S30_bc25__testmultiplegenomes.RAST.CDS.1659 and Shewanella_baltica_S30_bc25__testmultiplegenomes.RAST.CDS.3057 and Shewanella_baltica_S30_bc25__testmultiplegenomes.RAST.CDS.2323 and Shewanella_baltica_S30_bc25__testmultiplegenomes.RAST.CDS.1 and Shewanella_baltica_S30_bc25__testmultiplegenomes.RAST.CDS.1700) or Shewanella_baltica_S30_bc25__testmultiplegenomes.RAST.CDS.2883 or Shewanella_baltica_S30_bc25__testmultiplegenomes.RAST.CDS.3280 or Shewanella_baltica_S30_bc25__testmultiplegenomes.RAST.CDS.3361

185. Sulfate adenyltransferase
   H2O + ATP + GTP + Sulfate → Phosphate + PPi + GDP + H+ + APS  (cytosol_0)
   Genes: Shewanella_baltica_S30_bc25__testmultiplegenomes.RAST.CDS.3654 and Shewanella_baltica_S30_bc25__testmultiplegenomes.RAST.CDS.3653

186. O-Succinylbenzoyl-CoA 1,4-dihydroxy-2-naphthoate-lyase, EC 4.1.3.36
   Succinylbenzoyl-CoA → CoA + 1-4-Dihydroxy-2-naphthoate  (cytosol_0)
   Genes: Shewanella_baltica_S30_bc25__testmultiplegenomes.RAST.CDS.4616

187. 12-methyl-3-hydroxy-tetra-decanoyl-ACP hydro-lyase, EC 4.2.1.0
   12-methyl-3-hydroxy-tetra-decanoyl-ACP ⇌ H2O + 12-methyl-trans-tetra-dec-2-enoyl-ACP  (cytosol_0)
   Genes: Shewanella_baltica_S30_bc25__testmultiplegenomes.RAST.CDS.1802

188. Lactose galactohydrolase, EC 3.2.1.108, 3.2.1.23
   H2O + LACT ⇌ D-Glucose + Galactose  (cytosol_0)
   Genes: Shewanella_baltica_S30_bc25__testmultiplegenomes.RAST.CDS.1032

189. Maltodextrin glucosidase (maltopentaose)
   H2O + Maltopentaose ⇌ D-Glucose + Maltotetraose  (cytosol_0)
   Genes: Shewanella_baltica_S30_bc25__testmultiplegenomes.RAST.CDS.2083

190. Maltodextrin glucosidase (maltohexaose)
   H2O + Maltohexaose ⇌ D-Glucose + Maltopentaose  (cytosol_0)
   Genes: Shewanella_baltica_S30_bc25__testmultiplegenomes.RAST.CDS.2083

191. Amylomaltase (maltohexaose), EC 2.4.1.25
   Maltose + Maltohexaose ⇌ D-Glucose + Maltoheptaose  (cytosol_0)
   Genes: Shewanella_baltica_S30_bc25__testmultiplegenomes.RAST.CDS.1291

192. Maltodextrin phosphorylase (maltopentaose)
   Phosphate + Maltopentaose ⇌ Glucose-1-phosphate + Maltotetraose  (cytosol_0)
   Genes: Shewanella_baltica_S30_bc25__testmultiplegenomes.RAST.CDS.1294

193. Maltodextrin phosphorylase (maltohexaose)
   Phosphate + Maltohexaose ⇌ Glucose-1-phosphate + Maltopentaose  (cytosol_0)
   Genes: Shewanella_baltica_S30_bc25__testmultiplegenomes.RAST.CDS.1294

194. P1 P5 bis5 adenosylpentaphosphate nucleotidohydrolase ATP forming, EC 3.6.1.61
   H2O + Bis(5'-adenosyl) pentaphosphate ⇌ ATP + ADP  (cytosol_0)
   Genes: Shewanella_baltica_S30_bc25__testmultiplegenomes.RAST.CDS.3519

195. 8-methyl-3-hydroxy-decanoyl-ACP hydro-lyase, EC 4.2.1.0
   8-methyl-3-hydroxy-decanoyl-ACP ⇌ H2O + 8-methyl-trans-dec-2-enoyl-ACP  (cytosol_0)
   Genes: Shewanella_baltica_S30_bc25__testmultiplegenomes.RAST.CDS.1802

196. Methyltransferase, EC 2.1.1.-
   S-Adenosyl-L-methionine + Tetrahydropteroyltri-L-glutamate → S-Adenosyl-homocysteine + H+ + 5-Methyltetrahydropteroyltri-L-glutamate  (cytosol_0)
   Genes: Shewanella_baltica_S30_bc25__testmultiplegenomes.RAST.CDS.745 or Shewanella_baltica_S30_bc25__testmultiplegenomes.RAST.CDS.1183

197. diacylglycerol kinase (n-C14:1), EC 2.7.1.107
   ATP + 1,2-Diacyl-sn-glycerol ditetradec-7-enoyl → ADP + 1,2-ditetradec-7-enoyl-sn-glycerol 3-phosphate  (cytosol_0)
   Genes: Shewanella_baltica_S30_bc25__testmultiplegenomes.RAST.CDS.2641

198. CDP-diacylglycerol synthetase (n-C14:1), EC 2.7.7.41
   CTP + 1,2-ditetradec-7-enoyl-sn-glycerol 3-phosphate → PPi + H+ + CDP-1,2-ditetradec-7-enoylglycerol  (cytosol_0)
   Genes: Shewanella_baltica_S30_bc25__testmultiplegenomes.RAST.CDS.3067

199. anteisoheptadecanoyl-Diacylglycerol kinase, EC 2.7.1.107
   ATP + 1,2-Dianteisoheptadecanoyl-sn-glycerol ⇌ ADP + 1,2-dianteisoheptadecanoyl-sn-glycerol 3-phosphate  (cytosol_0)
   Genes: Shewanella_baltica_S30_bc25__testmultiplegenomes.RAST.CDS.2641

200. anteisoheptadecanoyl-phosphatidate cytidylyltransferase, EC 2.7.7.41
   CTP + 1,2-dianteisoheptadecanoyl-sn-glycerol 3-phosphate → PPi + H+ + CDP-1,2-dianteisoheptadecanoylglycerol  (cytosol_0)
   Genes: Shewanella_baltica_S30_bc25__testmultiplegenomes.RAST.CDS.3067